One subsystem of Model Exported from COBRA Toolbox (emilpaulitz/PCM), a genome-scale metabolic model of an organism or community that the file does not name: 502 reactions and 93 genes (part 13 of 19).

reaction | equation | compartment | EC | gene rule | PMID
photosystem II | 2 H2O, water [chloroplast] + 4 H+, proton [chloroplast] + 4 Photon [chloroplast] + 2 Plastoquinone-9 [chloroplast] + 0.00585607 prot_G00237 [chloroplast] + 0.0043989 prot_G00266 [chloroplast] + 0.00847227 prot_G00352 [chloroplast] + 0.00851752 prot_G00360 [chloroplast] + 0.00411388 prot_G00580 [chloroplast] + 0.00354605 prot_G00643 [chloroplast] + 0.00334461 prot_G00708 [chloroplast] + 0.0106049 prot_G00787 [chloroplast] + 0.00721216 prot_G01189 [chloroplast] + 0.0118793 prot_G01579 [chloroplast] + 0.0033811 prot_G01591 [chloroplast] + 0.011988 prot_G01631 [chloroplast] + 0.0254697 prot_G01636 [chloroplast] + 0.00878283 prot_G01652 [chloroplast] + 0.00342562 prot_P56779 [chloroplast] + 0.00150243 prot_P56781 [chloroplast] + 0.0025454 prot_P56782 [chloroplast] + 0.00239724 prot_P56790 [chloroplast] + 0.00163125 prot_P60129 [chloroplast] + 0.00139477 prot_P61839 [chloroplast] + 0.00161446 prot_P62095 [chloroplast] + 0.00152104 prot_P62100 [chloroplast] + 0.00138054 prot_P62109 [chloroplast] + 0.00172321 prot_P62113 [chloroplast] → O2, oxygen [chloroplast] + 4 H+, proton [thylakoidLumen] + 2 Plastoquinol-9 [chloroplast] | several | 1.10.3.9 | ATTul_0_CG10090 and ATTul_0_CG10260 and ATTul_0_CG10500 and ATTul_0_CG10600 and ATTul_0_CG10850 and ATTul_0_1G15560 and ATTul_0_1G42870 and ATTul_0_1G60580 and ATTul_0_1G71310 and ATTul_0_2G14110 and ATTul_0_2G29660 and ATTul_0_3G30210 and ATTul_0_3G45920 and ATTul_0_4G28750 and AtCg00070 and AtCg00080 and AtCg00220 and AtCg00300 and AtCg00550 and AtCg00560 and AtCg00570 and AtCg00580 and AtCg00690 and AtCg00700 | -
photosystem II | 2 H2O, water [chloroplast] + 4 H+, proton [chloroplast] + 4 Photon [chloroplast] + 2 Plastoquinone-9 [chloroplast] + 0.00585607 prot_G00237 [chloroplast] + 0.0043989 prot_G00266 [chloroplast] + 0.00847227 prot_G00352 [chloroplast] + 0.00851752 prot_G00360 [chloroplast] + 0.00411388 prot_G00580 [chloroplast] + 0.00354605 prot_G00643 [chloroplast] + 0.00334461 prot_G00708 [chloroplast] + 0.0106049 prot_G00787 [chloroplast] + 0.00721216 prot_G01189 [chloroplast] + 0.0118793 prot_G01579 [chloroplast] + 0.0033811 prot_G01591 [chloroplast] + 0.011988 prot_G01631 [chloroplast] + 0.0115804 prot_G01647 [chloroplast] + 0.0170967 prot_G01665 [chloroplast] + 0.00342562 prot_P56779 [chloroplast] + 0.00150243 prot_P56781 [chloroplast] + 0.0025454 prot_P56782 [chloroplast] + 0.00239724 prot_P56790 [chloroplast] + 0.00163125 prot_P60129 [chloroplast] + 0.00139477 prot_P61839 [chloroplast] + 0.00161446 prot_P62095 [chloroplast] + 0.00152104 prot_P62100 [chloroplast] + 0.00138054 prot_P62109 [chloroplast] + 0.00172321 prot_P62113 [chloroplast] → O2, oxygen [chloroplast] + 4 H+, proton [thylakoidLumen] + 2 Plastoquinol-9 [chloroplast] | several | 1.10.3.9 | ATTul_0_CG10090 and ATTul_0_CG10100 and ATTul_0_CG10600 and ATTul_0_CG10660 and ATTul_0_CG10850 and ATTul_0_1G15560 and ATTul_0_1G42870 and ATTul_0_1G60580 and ATTul_0_1G71310 and ATTul_0_2G14110 and ATTul_0_2G29660 and ATTul_0_3G30210 and ATTul_0_3G45920 and ATTul_0_4G28750 and AtCg00070 and AtCg00080 and AtCg00220 and AtCg00300 and AtCg00550 and AtCg00560 and AtCg00570 and AtCg00580 and AtCg00690 and AtCg00700 | -
photosystem II | 2 H2O, water [chloroplast] + 4 H+, proton [chloroplast] + 4 Photon [chloroplast] + 2 Plastoquinone-9 [chloroplast] + 0.00585607 prot_G00237 [chloroplast] + 0.0043989 prot_G00266 [chloroplast] + 0.00847227 prot_G00352 [chloroplast] + 0.00851752 prot_G00360 [chloroplast] + 0.00411388 prot_G00580 [chloroplast] + 0.00354605 prot_G00643 [chloroplast] + 0.00334461 prot_G00708 [chloroplast] + 0.0106049 prot_G00787 [chloroplast] + 0.00721216 prot_G01189 [chloroplast] + 0.0118793 prot_G01579 [chloroplast] + 0.011988 prot_G01631 [chloroplast] + 0.0033811 prot_G01646 [chloroplast] + 0.0115804 prot_G01647 [chloroplast] + 0.0170967 prot_G01648 [chloroplast] + 0.00342562 prot_P56779 [chloroplast] + 0.00150243 prot_P56781 [chloroplast] + 0.0025454 prot_P56782 [chloroplast] + 0.00239724 prot_P56790 [chloroplast] + 0.00163125 prot_P60129 [chloroplast] + 0.00139477 prot_P61839 [chloroplast] + 0.00161446 prot_P62095 [chloroplast] + 0.00152104 prot_P62100 [chloroplast] + 0.00138054 prot_P62109 [chloroplast] + 0.00172321 prot_P62113 [chloroplast] → O2, oxygen [chloroplast] + 4 H+, proton [thylakoidLumen] + 2 Plastoquinol-9 [chloroplast] | several | 1.10.3.9 | ATTul_0_CG10090 and ATTul_0_CG10100 and ATTul_0_CG10590 and ATTul_0_CG10670 and ATTul_0_CG10850 and ATTul_0_1G15560 and ATTul_0_1G42870 and ATTul_0_1G60580 and ATTul_0_1G71310 and ATTul_0_2G14110 and ATTul_0_2G29660 and ATTul_0_3G30210 and ATTul_0_3G45920 and ATTul_0_4G28750 and AtCg00070 and AtCg00080 and AtCg00220 and AtCg00300 and AtCg00550 and AtCg00560 and AtCg00570 and AtCg00580 and AtCg00690 and AtCg00700 | -
photosystem II | 2 H2O, water [chloroplast] + 4 H+, proton [chloroplast] + 4 Photon [chloroplast] + 2 Plastoquinone-9 [chloroplast] + 0.00585607 prot_G00237 [chloroplast] + 0.0043989 prot_G00266 [chloroplast] + 0.00847227 prot_G00352 [chloroplast] + 0.00851752 prot_G00360 [chloroplast] + 0.00411388 prot_G00580 [chloroplast] + 0.00354605 prot_G00643 [chloroplast] + 0.00334461 prot_G00708 [chloroplast] + 0.0106049 prot_G00787 [chloroplast] + 0.00721216 prot_G01189 [chloroplast] + 0.0254697 prot_G01577 [chloroplast] + 0.0118793 prot_G01579 [chloroplast] + 0.011988 prot_G01631 [chloroplast] + 0.0033811 prot_G01646 [chloroplast] + 0.00878283 prot_G01652 [chloroplast] + 0.00342562 prot_P56779 [chloroplast] + 0.00150243 prot_P56781 [chloroplast] + 0.0025454 prot_P56782 [chloroplast] + 0.00239724 prot_P56790 [chloroplast] + 0.00163125 prot_P60129 [chloroplast] + 0.00139477 prot_P61839 [chloroplast] + 0.00161446 prot_P62095 [chloroplast] + 0.00152104 prot_P62100 [chloroplast] + 0.00138054 prot_P62109 [chloroplast] + 0.00172321 prot_P62113 [chloroplast] → O2, oxygen [chloroplast] + 4 H+, proton [thylakoidLumen] + 2 Plastoquinol-9 [chloroplast] | several | 1.10.3.9 | ATTul_0_CG10090 and ATTul_0_CG10180 and ATTul_0_CG10500 and ATTul_0_CG10670 and ATTul_0_CG10850 and ATTul_0_1G15560 and ATTul_0_1G42870 and ATTul_0_1G60580 and ATTul_0_1G71310 and ATTul_0_2G14110 and ATTul_0_2G29660 and ATTul_0_3G30210 and ATTul_0_3G45920 and ATTul_0_4G28750 and AtCg00070 and AtCg00080 and AtCg00220 and AtCg00300 and AtCg00550 and AtCg00560 and AtCg00570 and AtCg00580 and AtCg00690 and AtCg00700 | -
photosystem II | 2 H2O, water [chloroplast] + 4 H+, proton [chloroplast] + 4 Photon [chloroplast] + 2 Plastoquinone-9 [chloroplast] + 0.00585607 prot_G00237 [chloroplast] + 0.0043989 prot_G00266 [chloroplast] + 0.00847227 prot_G00352 [chloroplast] + 0.00851752 prot_G00360 [chloroplast] + 0.00411388 prot_G00580 [chloroplast] + 0.00354605 prot_G00643 [chloroplast] + 0.00334461 prot_G00708 [chloroplast] + 0.0106049 prot_G00787 [chloroplast] + 0.00721216 prot_G01189 [chloroplast] + 0.0118793 prot_G01579 [chloroplast] + 0.0033811 prot_G01591 [chloroplast] + 0.011988 prot_G01631 [chloroplast] + 0.0115804 prot_G01647 [chloroplast] + 0.0170967 prot_G01648 [chloroplast] + 0.00342562 prot_P56779 [chloroplast] + 0.00150243 prot_P56781 [chloroplast] + 0.0025454 prot_P56782 [chloroplast] + 0.00239724 prot_P56790 [chloroplast] + 0.00163125 prot_P60129 [chloroplast] + 0.00139477 prot_P61839 [chloroplast] + 0.00161446 prot_P62095 [chloroplast] + 0.00152104 prot_P62100 [chloroplast] + 0.00138054 prot_P62109 [chloroplast] + 0.00172321 prot_P62113 [chloroplast] → O2, oxygen [chloroplast] + 4 H+, proton [thylakoidLumen] + 2 Plastoquinol-9 [chloroplast] | several | 1.10.3.9 | ATTul_0_CG10090 and ATTul_0_CG10100 and ATTul_0_CG10590 and ATTul_0_CG10600 and ATTul_0_CG10850 and ATTul_0_1G15560 and ATTul_0_1G42870 and ATTul_0_1G60580 and ATTul_0_1G71310 and ATTul_0_2G14110 and ATTul_0_2G29660 and ATTul_0_3G30210 and ATTul_0_3G45920 and ATTul_0_4G28750 and AtCg00070 and AtCg00080 and AtCg00220 and AtCg00300 and AtCg00550 and AtCg00560 and AtCg00570 and AtCg00580 and AtCg00690 and AtCg00700 | -
photosystem II | 2 H2O, water [chloroplast] + 4 H+, proton [chloroplast] + 4 Photon [chloroplast] + 2 Plastoquinone-9 [chloroplast] + 0.00585607 prot_G00237 [chloroplast] + 0.0043989 prot_G00266 [chloroplast] + 0.00847227 prot_G00352 [chloroplast] + 0.00851752 prot_G00360 [chloroplast] + 0.00411388 prot_G00580 [chloroplast] + 0.00354605 prot_G00643 [chloroplast] + 0.00334461 prot_G00708 [chloroplast] + 0.0106049 prot_G00787 [chloroplast] + 0.00721216 prot_G01189 [chloroplast] + 0.0254697 prot_G01577 [chloroplast] + 0.0118793 prot_G01579 [chloroplast] + 0.0033811 prot_G01591 [chloroplast] + 0.011988 prot_G01631 [chloroplast] + 0.00878283 prot_G01652 [chloroplast] + 0.00342562 prot_P56779 [chloroplast] + 0.00150243 prot_P56781 [chloroplast] + 0.0025454 prot_P56782 [chloroplast] + 0.00239724 prot_P56790 [chloroplast] + 0.00163125 prot_P60129 [chloroplast] + 0.00139477 prot_P61839 [chloroplast] + 0.00161446 prot_P62095 [chloroplast] + 0.00152104 prot_P62100 [chloroplast] + 0.00138054 prot_P62109 [chloroplast] + 0.00172321 prot_P62113 [chloroplast] → O2, oxygen [chloroplast] + 4 H+, proton [thylakoidLumen] + 2 Plastoquinol-9 [chloroplast] | several | 1.10.3.9 | ATTul_0_CG10090 and ATTul_0_CG10180 and ATTul_0_CG10500 and ATTul_0_CG10600 and ATTul_0_CG10850 and ATTul_0_1G15560 and ATTul_0_1G42870 and ATTul_0_1G60580 and ATTul_0_1G71310 and ATTul_0_2G14110 and ATTul_0_2G29660 and ATTul_0_3G30210 and ATTul_0_3G45920 and ATTul_0_4G28750 and AtCg00070 and AtCg00080 and AtCg00220 and AtCg00300 and AtCg00550 and AtCg00560 and AtCg00570 and AtCg00580 and AtCg00690 and AtCg00700 | -
photosystem II | 2 H2O, water [chloroplast] + 4 H+, proton [chloroplast] + 4 Photon [chloroplast] + 2 Plastoquinone-9 [chloroplast] + 0.00585607 prot_G00237 [chloroplast] + 0.0043989 prot_G00266 [chloroplast] + 0.00847227 prot_G00352 [chloroplast] + 0.00840804 prot_G00479 [chloroplast] + 0.00411388 prot_G00580 [chloroplast] + 0.00354605 prot_G00643 [chloroplast] + 0.00334461 prot_G00708 [chloroplast] + 0.00721216 prot_G01189 [chloroplast] + 0.0106338 prot_G01275 [chloroplast] + 0.011988 prot_G01631 [chloroplast] + 0.0254697 prot_G01636 [chloroplast] + 0.0033811 prot_G01646 [chloroplast] + 0.0170967 prot_G01648 [chloroplast] + 0.0118793 prot_G01658 [chloroplast] + 0.00342562 prot_P56779 [chloroplast] + 0.00150243 prot_P56781 [chloroplast] + 0.0025454 prot_P56782 [chloroplast] + 0.00239724 prot_P56790 [chloroplast] + 0.00163125 prot_P60129 [chloroplast] + 0.00139477 prot_P61839 [chloroplast] + 0.00161446 prot_P62095 [chloroplast] + 0.00152104 prot_P62100 [chloroplast] + 0.00138054 prot_P62109 [chloroplast] + 0.00172321 prot_P62113 [chloroplast] → O2, oxygen [chloroplast] + 4 H+, proton [thylakoidLumen] + 2 Plastoquinol-9 [chloroplast] | several | 1.10.3.9 | ATTul_0_CG10040 and ATTul_0_CG10090 and ATTul_0_CG10260 and ATTul_0_CG10590 and ATTul_0_CG10670 and ATTul_0_1G42870 and ATTul_0_1G60580 and ATTul_0_1G71310 and ATTul_0_2G14110 and ATTul_0_2G29660 and ATTul_0_2G29840 and ATTul_0_3G30210 and ATTul_0_4G28750 and ATTul_0_5G64820 and AtCg00070 and AtCg00080 and AtCg00220 and AtCg00300 and AtCg00550 and AtCg00560 and AtCg00570 and AtCg00580 and AtCg00690 and AtCg00700 | -
photosystem II | 2 H2O, water [chloroplast] + 4 H+, proton [chloroplast] + 4 Photon [chloroplast] + 2 Plastoquinone-9 [chloroplast] + 0.00585607 prot_G00237 [chloroplast] + 0.0043989 prot_G00266 [chloroplast] + 0.00847227 prot_G00352 [chloroplast] + 0.00851752 prot_G00360 [chloroplast] + 0.00411388 prot_G00580 [chloroplast] + 0.00354605 prot_G00643 [chloroplast] + 0.00334461 prot_G00708 [chloroplast] + 0.0106049 prot_G00787 [chloroplast] + 0.00721216 prot_G01189 [chloroplast] + 0.0118793 prot_G01579 [chloroplast] + 0.011988 prot_G01631 [chloroplast] + 0.0033811 prot_G01646 [chloroplast] + 0.0115804 prot_G01647 [chloroplast] + 0.00878283 prot_G01652 [chloroplast] + 0.00342562 prot_P56779 [chloroplast] + 0.00150243 prot_P56781 [chloroplast] + 0.0025454 prot_P56782 [chloroplast] + 0.00239724 prot_P56790 [chloroplast] + 0.00163125 prot_P60129 [chloroplast] + 0.00139477 prot_P61839 [chloroplast] + 0.00161446 prot_P62095 [chloroplast] + 0.00152104 prot_P62100 [chloroplast] + 0.00138054 prot_P62109 [chloroplast] + 0.00172321 prot_P62113 [chloroplast] → O2, oxygen [chloroplast] + 4 H+, proton [thylakoidLumen] + 2 Plastoquinol-9 [chloroplast] | several | 1.10.3.9 | ATTul_0_CG10090 and ATTul_0_CG10100 and ATTul_0_CG10500 and ATTul_0_CG10670 and ATTul_0_CG10850 and ATTul_0_1G15560 and ATTul_0_1G42870 and ATTul_0_1G60580 and ATTul_0_1G71310 and ATTul_0_2G14110 and ATTul_0_2G29660 and ATTul_0_3G30210 and ATTul_0_3G45920 and ATTul_0_4G28750 and AtCg00070 and AtCg00080 and AtCg00220 and AtCg00300 and AtCg00550 and AtCg00560 and AtCg00570 and AtCg00580 and AtCg00690 and AtCg00700 | -
photosystem II | 2 H2O, water [chloroplast] + 4 H+, proton [chloroplast] + 4 Photon [chloroplast] + 2 Plastoquinone-9 [chloroplast] + 0.00585607 prot_G00237 [chloroplast] + 0.0043989 prot_G00266 [chloroplast] + 0.00847227 prot_G00352 [chloroplast] + 0.00851752 prot_G00360 [chloroplast] + 0.00411388 prot_G00580 [chloroplast] + 0.00354605 prot_G00643 [chloroplast] + 0.00334461 prot_G00708 [chloroplast] + 0.0106049 prot_G00787 [chloroplast] + 0.00721216 prot_G01189 [chloroplast] + 0.0118793 prot_G01579 [chloroplast] + 0.0033811 prot_G01591 [chloroplast] + 0.011988 prot_G01631 [chloroplast] + 0.0115804 prot_G01647 [chloroplast] + 0.00878283 prot_G01652 [chloroplast] + 0.00342562 prot_P56779 [chloroplast] + 0.00150243 prot_P56781 [chloroplast] + 0.0025454 prot_P56782 [chloroplast] + 0.00239724 prot_P56790 [chloroplast] + 0.00163125 prot_P60129 [chloroplast] + 0.00139477 prot_P61839 [chloroplast] + 0.00161446 prot_P62095 [chloroplast] + 0.00152104 prot_P62100 [chloroplast] + 0.00138054 prot_P62109 [chloroplast] + 0.00172321 prot_P62113 [chloroplast] → O2, oxygen [chloroplast] + 4 H+, proton [thylakoidLumen] + 2 Plastoquinol-9 [chloroplast] | several | 1.10.3.9 | ATTul_0_CG10090 and ATTul_0_CG10100 and ATTul_0_CG10500 and ATTul_0_CG10600 and ATTul_0_CG10850 and ATTul_0_1G15560 and ATTul_0_1G42870 and ATTul_0_1G60580 and ATTul_0_1G71310 and ATTul_0_2G14110 and ATTul_0_2G29660 and ATTul_0_3G30210 and ATTul_0_3G45920 and ATTul_0_4G28750 and AtCg00070 and AtCg00080 and AtCg00220 and AtCg00300 and AtCg00550 and AtCg00560 and AtCg00570 and AtCg00580 and AtCg00690 and AtCg00700 | -
photosystem II | 2 H2O, water [chloroplast] + 4 H+, proton [chloroplast] + 4 Photon [chloroplast] + 2 Plastoquinone-9 [chloroplast] + 0.00585607 prot_G00237 [chloroplast] + 0.0043989 prot_G00266 [chloroplast] + 0.00847227 prot_G00352 [chloroplast] + 0.00851752 prot_G00360 [chloroplast] + 0.00411388 prot_G00580 [chloroplast] + 0.00354605 prot_G00643 [chloroplast] + 0.00334461 prot_G00708 [chloroplast] + 0.0106049 prot_G00787 [chloroplast] + 0.00721216 prot_G01189 [chloroplast] + 0.0254697 prot_G01604 [chloroplast] + 0.011988 prot_G01631 [chloroplast] + 0.0033811 prot_G01646 [chloroplast] + 0.0118793 prot_G01658 [chloroplast] + 0.0170967 prot_G01665 [chloroplast] + 0.00342562 prot_P56779 [chloroplast] + 0.00150243 prot_P56781 [chloroplast] + 0.0025454 prot_P56782 [chloroplast] + 0.00239724 prot_P56790 [chloroplast] + 0.00163125 prot_P60129 [chloroplast] + 0.00139477 prot_P61839 [chloroplast] + 0.00161446 prot_P62095 [chloroplast] + 0.00152104 prot_P62100 [chloroplast] + 0.00138054 prot_P62109 [chloroplast] + 0.00172321 prot_P62113 [chloroplast] → O2, oxygen [chloroplast] + 4 H+, proton [thylakoidLumen] + 2 Plastoquinol-9 [chloroplast] | several | 1.10.3.9 | ATTul_0_CG10040 and ATTul_0_CG10090 and ATTul_0_CG10360 and ATTul_0_CG10660 and ATTul_0_CG10670 and ATTul_0_1G15560 and ATTul_0_1G42870 and ATTul_0_1G60580 and ATTul_0_1G71310 and ATTul_0_2G14110 and ATTul_0_2G29660 and ATTul_0_3G30210 and ATTul_0_3G45920 and ATTul_0_4G28750 and AtCg00070 and AtCg00080 and AtCg00220 and AtCg00300 and AtCg00550 and AtCg00560 and AtCg00570 and AtCg00580 and AtCg00690 and AtCg00700 | -
photosystem II | 2 H2O, water [chloroplast] + 4 H+, proton [chloroplast] + 4 Photon [chloroplast] + 2 Plastoquinone-9 [chloroplast] + 0.00585607 prot_G00237 [chloroplast] + 0.0043989 prot_G00266 [chloroplast] + 0.00847227 prot_G00352 [chloroplast] + 0.00851752 prot_G00360 [chloroplast] + 0.00411388 prot_G00580 [chloroplast] + 0.00354605 prot_G00643 [chloroplast] + 0.00334461 prot_G00708 [chloroplast] + 0.0106049 prot_G00787 [chloroplast] + 0.00721216 prot_G01189 [chloroplast] + 0.0033811 prot_G01591 [chloroplast] + 0.0254697 prot_G01604 [chloroplast] + 0.011988 prot_G01631 [chloroplast] + 0.0118793 prot_G01658 [chloroplast] + 0.0170967 prot_G01665 [chloroplast] + 0.00342562 prot_P56779 [chloroplast] + 0.00150243 prot_P56781 [chloroplast] + 0.0025454 prot_P56782 [chloroplast] + 0.00239724 prot_P56790 [chloroplast] + 0.00163125 prot_P60129 [chloroplast] + 0.00139477 prot_P61839 [chloroplast] + 0.00161446 prot_P62095 [chloroplast] + 0.00152104 prot_P62100 [chloroplast] + 0.00138054 prot_P62109 [chloroplast] + 0.00172321 prot_P62113 [chloroplast] → O2, oxygen [chloroplast] + 4 H+, proton [thylakoidLumen] + 2 Plastoquinol-9 [chloroplast] | several | 1.10.3.9 | ATTul_0_CG10040 and ATTul_0_CG10090 and ATTul_0_CG10360 and ATTul_0_CG10600 and ATTul_0_CG10660 and ATTul_0_1G15560 and ATTul_0_1G42870 and ATTul_0_1G60580 and ATTul_0_1G71310 and ATTul_0_2G14110 and ATTul_0_2G29660 and ATTul_0_3G30210 and ATTul_0_3G45920 and ATTul_0_4G28750 and AtCg00070 and AtCg00080 and AtCg00220 and AtCg00300 and AtCg00550 and AtCg00560 and AtCg00570 and AtCg00580 and AtCg00690 and AtCg00700 | -
photosystem II | 2 H2O, water [chloroplast] + 4 H+, proton [chloroplast] + 4 Photon [chloroplast] + 2 Plastoquinone-9 [chloroplast] + 0.00585607 prot_G00237 [chloroplast] + 0.0043989 prot_G00266 [chloroplast] + 0.00847227 prot_G00352 [chloroplast] + 0.00851752 prot_G00360 [chloroplast] + 0.00411388 prot_G00580 [chloroplast] + 0.00354605 prot_G00643 [chloroplast] + 0.00334461 prot_G00708 [chloroplast] + 0.0106049 prot_G00787 [chloroplast] + 0.00721216 prot_G01189 [chloroplast] + 0.0254697 prot_G01604 [chloroplast] + 0.011988 prot_G01631 [chloroplast] + 0.0033811 prot_G01646 [chloroplast] + 0.0170967 prot_G01648 [chloroplast] + 0.0118793 prot_G01658 [chloroplast] + 0.00342562 prot_P56779 [chloroplast] + 0.00150243 prot_P56781 [chloroplast] + 0.0025454 prot_P56782 [chloroplast] + 0.00239724 prot_P56790 [chloroplast] + 0.00163125 prot_P60129 [chloroplast] + 0.00139477 prot_P61839 [chloroplast] + 0.00161446 prot_P62095 [chloroplast] + 0.00152104 prot_P62100 [chloroplast] + 0.00138054 prot_P62109 [chloroplast] + 0.00172321 prot_P62113 [chloroplast] → O2, oxygen [chloroplast] + 4 H+, proton [thylakoidLumen] + 2 Plastoquinol-9 [chloroplast] | several | 1.10.3.9 | ATTul_0_CG10040 and ATTul_0_CG10090 and ATTul_0_CG10360 and ATTul_0_CG10590 and ATTul_0_CG10670 and ATTul_0_1G15560 and ATTul_0_1G42870 and ATTul_0_1G60580 and ATTul_0_1G71310 and ATTul_0_2G14110 and ATTul_0_2G29660 and ATTul_0_3G30210 and ATTul_0_3G45920 and ATTul_0_4G28750 and AtCg00070 and AtCg00080 and AtCg00220 and AtCg00300 and AtCg00550 and AtCg00560 and AtCg00570 and AtCg00580 and AtCg00690 and AtCg00700 | -
photosystem II | 2 H2O, water [chloroplast] + 4 H+, proton [chloroplast] + 4 Photon [chloroplast] + 2 Plastoquinone-9 [chloroplast] + 0.00585607 prot_G00237 [chloroplast] + 0.0043989 prot_G00266 [chloroplast] + 0.00847227 prot_G00352 [chloroplast] + 0.00851752 prot_G00360 [chloroplast] + 0.00411388 prot_G00580 [chloroplast] + 0.00354605 prot_G00643 [chloroplast] + 0.00334461 prot_G00708 [chloroplast] + 0.0106049 prot_G00787 [chloroplast] + 0.00721216 prot_G01189 [chloroplast] + 0.011988 prot_G01631 [chloroplast] + 0.0254697 prot_G01636 [chloroplast] + 0.0033811 prot_G01646 [chloroplast] + 0.0118793 prot_G01658 [chloroplast] + 0.0170967 prot_G01665 [chloroplast] + 0.00342562 prot_P56779 [chloroplast] + 0.00150243 prot_P56781 [chloroplast] + 0.0025454 prot_P56782 [chloroplast] + 0.00239724 prot_P56790 [chloroplast] + 0.00163125 prot_P60129 [chloroplast] + 0.00139477 prot_P61839 [chloroplast] + 0.00161446 prot_P62095 [chloroplast] + 0.00152104 prot_P62100 [chloroplast] + 0.00138054 prot_P62109 [chloroplast] + 0.00172321 prot_P62113 [chloroplast] → O2, oxygen [chloroplast] + 4 H+, proton [thylakoidLumen] + 2 Plastoquinol-9 [chloroplast] | several | 1.10.3.9 | ATTul_0_CG10040 and ATTul_0_CG10090 and ATTul_0_CG10260 and ATTul_0_CG10660 and ATTul_0_CG10670 and ATTul_0_1G15560 and ATTul_0_1G42870 and ATTul_0_1G60580 and ATTul_0_1G71310 and ATTul_0_2G14110 and ATTul_0_2G29660 and ATTul_0_3G30210 and ATTul_0_3G45920 and ATTul_0_4G28750 and AtCg00070 and AtCg00080 and AtCg00220 and AtCg00300 and AtCg00550 and AtCg00560 and AtCg00570 and AtCg00580 and AtCg00690 and AtCg00700 | -
photosystem II | 2 H2O, water [chloroplast] + 4 H+, proton [chloroplast] + 4 Photon [chloroplast] + 2 Plastoquinone-9 [chloroplast] + 0.00585607 prot_G00237 [chloroplast] + 0.0043989 prot_G00266 [chloroplast] + 0.00847227 prot_G00352 [chloroplast] + 0.00851752 prot_G00360 [chloroplast] + 0.00411388 prot_G00580 [chloroplast] + 0.00354605 prot_G00643 [chloroplast] + 0.00334461 prot_G00708 [chloroplast] + 0.0106049 prot_G00787 [chloroplast] + 0.00721216 prot_G01189 [chloroplast] + 0.0033811 prot_G01591 [chloroplast] + 0.0254697 prot_G01604 [chloroplast] + 0.011988 prot_G01631 [chloroplast] + 0.0170967 prot_G01648 [chloroplast] + 0.0118793 prot_G01658 [chloroplast] + 0.00342562 prot_P56779 [chloroplast] + 0.00150243 prot_P56781 [chloroplast] + 0.0025454 prot_P56782 [chloroplast] + 0.00239724 prot_P56790 [chloroplast] + 0.00163125 prot_P60129 [chloroplast] + 0.00139477 prot_P61839 [chloroplast] + 0.00161446 prot_P62095 [chloroplast] + 0.00152104 prot_P62100 [chloroplast] + 0.00138054 prot_P62109 [chloroplast] + 0.00172321 prot_P62113 [chloroplast] → O2, oxygen [chloroplast] + 4 H+, proton [thylakoidLumen] + 2 Plastoquinol-9 [chloroplast] | several | 1.10.3.9 | ATTul_0_CG10040 and ATTul_0_CG10090 and ATTul_0_CG10360 and ATTul_0_CG10590 and ATTul_0_CG10600 and ATTul_0_1G15560 and ATTul_0_1G42870 and ATTul_0_1G60580 and ATTul_0_1G71310 and ATTul_0_2G14110 and ATTul_0_2G29660 and ATTul_0_3G30210 and ATTul_0_3G45920 and ATTul_0_4G28750 and AtCg00070 and AtCg00080 and AtCg00220 and AtCg00300 and AtCg00550 and AtCg00560 and AtCg00570 and AtCg00580 and AtCg00690 and AtCg00700 | -
photosystem II | 2 H2O, water [chloroplast] + 4 H+, proton [chloroplast] + 4 Photon [chloroplast] + 2 Plastoquinone-9 [chloroplast] + 0.00585607 prot_G00237 [chloroplast] + 0.0043989 prot_G00266 [chloroplast] + 0.00847227 prot_G00352 [chloroplast] + 0.00851752 prot_G00360 [chloroplast] + 0.00411388 prot_G00580 [chloroplast] + 0.00354605 prot_G00643 [chloroplast] + 0.00334461 prot_G00708 [chloroplast] + 0.0106049 prot_G00787 [chloroplast] + 0.00721216 prot_G01189 [chloroplast] + 0.0254697 prot_G01604 [chloroplast] + 0.011988 prot_G01631 [chloroplast] + 0.0033811 prot_G01646 [chloroplast] + 0.00878283 prot_G01652 [chloroplast] + 0.0118793 prot_G01658 [chloroplast] + 0.00342562 prot_P56779 [chloroplast] + 0.00150243 prot_P56781 [chloroplast] + 0.0025454 prot_P56782 [chloroplast] + 0.00239724 prot_P56790 [chloroplast] + 0.00163125 prot_P60129 [chloroplast] + 0.00139477 prot_P61839 [chloroplast] + 0.00161446 prot_P62095 [chloroplast] + 0.00152104 prot_P62100 [chloroplast] + 0.00138054 prot_P62109 [chloroplast] + 0.00172321 prot_P62113 [chloroplast] → O2, oxygen [chloroplast] + 4 H+, proton [thylakoidLumen] + 2 Plastoquinol-9 [chloroplast] | several | 1.10.3.9 | ATTul_0_CG10040 and ATTul_0_CG10090 and ATTul_0_CG10360 and ATTul_0_CG10500 and ATTul_0_CG10670 and ATTul_0_1G15560 and ATTul_0_1G42870 and ATTul_0_1G60580 and ATTul_0_1G71310 and ATTul_0_2G14110 and ATTul_0_2G29660 and ATTul_0_3G30210 and ATTul_0_3G45920 and ATTul_0_4G28750 and AtCg00070 and AtCg00080 and AtCg00220 and AtCg00300 and AtCg00550 and AtCg00560 and AtCg00570 and AtCg00580 and AtCg00690 and AtCg00700 | -
photosystem II | 2 H2O, water [chloroplast] + 4 H+, proton [chloroplast] + 4 Photon [chloroplast] + 2 Plastoquinone-9 [chloroplast] + 0.00585607 prot_G00237 [chloroplast] + 0.0043989 prot_G00266 [chloroplast] + 0.00847227 prot_G00352 [chloroplast] + 0.00851752 prot_G00360 [chloroplast] + 0.00411388 prot_G00580 [chloroplast] + 0.00354605 prot_G00643 [chloroplast] + 0.00334461 prot_G00708 [chloroplast] + 0.0106049 prot_G00787 [chloroplast] + 0.00721216 prot_G01189 [chloroplast] + 0.0033811 prot_G01591 [chloroplast] + 0.011988 prot_G01631 [chloroplast] + 0.0254697 prot_G01636 [chloroplast] + 0.0118793 prot_G01658 [chloroplast] + 0.0170967 prot_G01665 [chloroplast] + 0.00342562 prot_P56779 [chloroplast] + 0.00150243 prot_P56781 [chloroplast] + 0.0025454 prot_P56782 [chloroplast] + 0.00239724 prot_P56790 [chloroplast] + 0.00163125 prot_P60129 [chloroplast] + 0.00139477 prot_P61839 [chloroplast] + 0.00161446 prot_P62095 [chloroplast] + 0.00152104 prot_P62100 [chloroplast] + 0.00138054 prot_P62109 [chloroplast] + 0.00172321 prot_P62113 [chloroplast] → O2, oxygen [chloroplast] + 4 H+, proton [thylakoidLumen] + 2 Plastoquinol-9 [chloroplast] | several | 1.10.3.9 | ATTul_0_CG10040 and ATTul_0_CG10090 and ATTul_0_CG10260 and ATTul_0_CG10600 and ATTul_0_CG10660 and ATTul_0_1G15560 and ATTul_0_1G42870 and ATTul_0_1G60580 and ATTul_0_1G71310 and ATTul_0_2G14110 and ATTul_0_2G29660 and ATTul_0_3G30210 and ATTul_0_3G45920 and ATTul_0_4G28750 and AtCg00070 and AtCg00080 and AtCg00220 and AtCg00300 and AtCg00550 and AtCg00560 and AtCg00570 and AtCg00580 and AtCg00690 and AtCg00700 | -
photosystem II | 2 H2O, water [chloroplast] + 4 H+, proton [chloroplast] + 4 Photon [chloroplast] + 2 Plastoquinone-9 [chloroplast] + 0.00585607 prot_G00237 [chloroplast] + 0.0043989 prot_G00266 [chloroplast] + 0.00847227 prot_G00352 [chloroplast] + 0.00851752 prot_G00360 [chloroplast] + 0.00411388 prot_G00580 [chloroplast] + 0.00354605 prot_G00643 [chloroplast] + 0.00334461 prot_G00708 [chloroplast] + 0.0106049 prot_G00787 [chloroplast] + 0.00721216 prot_G01189 [chloroplast] + 0.011988 prot_G01631 [chloroplast] + 0.0254697 prot_G01636 [chloroplast] + 0.0033811 prot_G01646 [chloroplast] + 0.0170967 prot_G01648 [chloroplast] + 0.0118793 prot_G01658 [chloroplast] + 0.00342562 prot_P56779 [chloroplast] + 0.00150243 prot_P56781 [chloroplast] + 0.0025454 prot_P56782 [chloroplast] + 0.00239724 prot_P56790 [chloroplast] + 0.00163125 prot_P60129 [chloroplast] + 0.00139477 prot_P61839 [chloroplast] + 0.00161446 prot_P62095 [chloroplast] + 0.00152104 prot_P62100 [chloroplast] + 0.00138054 prot_P62109 [chloroplast] + 0.00172321 prot_P62113 [chloroplast] → O2, oxygen [chloroplast] + 4 H+, proton [thylakoidLumen] + 2 Plastoquinol-9 [chloroplast] | several | 1.10.3.9 | ATTul_0_CG10040 and ATTul_0_CG10090 and ATTul_0_CG10260 and ATTul_0_CG10590 and ATTul_0_CG10670 and ATTul_0_1G15560 and ATTul_0_1G42870 and ATTul_0_1G60580 and ATTul_0_1G71310 and ATTul_0_2G14110 and ATTul_0_2G29660 and ATTul_0_3G30210 and ATTul_0_3G45920 and ATTul_0_4G28750 and AtCg00070 and AtCg00080 and AtCg00220 and AtCg00300 and AtCg00550 and AtCg00560 and AtCg00570 and AtCg00580 and AtCg00690 and AtCg00700 | -
photosystem II | 2 H2O, water [chloroplast] + 4 H+, proton [chloroplast] + 4 Photon [chloroplast] + 2 Plastoquinone-9 [chloroplast] + 0.00585607 prot_G00237 [chloroplast] + 0.0043989 prot_G00266 [chloroplast] + 0.00847227 prot_G00352 [chloroplast] + 0.00840804 prot_G00479 [chloroplast] + 0.00411388 prot_G00580 [chloroplast] + 0.00354605 prot_G00643 [chloroplast] + 0.00334461 prot_G00708 [chloroplast] + 0.00721216 prot_G01189 [chloroplast] + 0.0106338 prot_G01275 [chloroplast] + 0.0254697 prot_G01577 [chloroplast] + 0.011988 prot_G01631 [chloroplast] + 0.0033811 prot_G01646 [chloroplast] + 0.0118793 prot_G01658 [chloroplast] + 0.0170967 prot_G01665 [chloroplast] + 0.00342562 prot_P56779 [chloroplast] + 0.00150243 prot_P56781 [chloroplast] + 0.0025454 prot_P56782 [chloroplast] + 0.00239724 prot_P56790 [chloroplast] + 0.00163125 prot_P60129 [chloroplast] + 0.00139477 prot_P61839 [chloroplast] + 0.00161446 prot_P62095 [chloroplast] + 0.00152104 prot_P62100 [chloroplast] + 0.00138054 prot_P62109 [chloroplast] + 0.00172321 prot_P62113 [chloroplast] → O2, oxygen [chloroplast] + 4 H+, proton [thylakoidLumen] + 2 Plastoquinol-9 [chloroplast] | several | 1.10.3.9 | ATTul_0_CG10040 and ATTul_0_CG10090 and ATTul_0_CG10180 and ATTul_0_CG10660 and ATTul_0_CG10670 and ATTul_0_1G42870 and ATTul_0_1G60580 and ATTul_0_1G71310 and ATTul_0_2G14110 and ATTul_0_2G29660 and ATTul_0_2G29840 and ATTul_0_3G30210 and ATTul_0_4G28750 and ATTul_0_5G64820 and AtCg00070 and AtCg00080 and AtCg00220 and AtCg00300 and AtCg00550 and AtCg00560 and AtCg00570 and AtCg00580 and AtCg00690 and AtCg00700 | -
photosystem II | 2 H2O, water [chloroplast] + 4 H+, proton [chloroplast] + 4 Photon [chloroplast] + 2 Plastoquinone-9 [chloroplast] + 0.00585607 prot_G00237 [chloroplast] + 0.0043989 prot_G00266 [chloroplast] + 0.00847227 prot_G00352 [chloroplast] + 0.00851752 prot_G00360 [chloroplast] + 0.00411388 prot_G00580 [chloroplast] + 0.00354605 prot_G00643 [chloroplast] + 0.00334461 prot_G00708 [chloroplast] + 0.0106049 prot_G00787 [chloroplast] + 0.00721216 prot_G01189 [chloroplast] + 0.0254697 prot_G01577 [chloroplast] + 0.011988 prot_G01631 [chloroplast] + 0.0033811 prot_G01646 [chloroplast] + 0.0118793 prot_G01658 [chloroplast] + 0.0170967 prot_G01665 [chloroplast] + 0.00342562 prot_P56779 [chloroplast] + 0.00150243 prot_P56781 [chloroplast] + 0.0025454 prot_P56782 [chloroplast] + 0.00239724 prot_P56790 [chloroplast] + 0.00163125 prot_P60129 [chloroplast] + 0.00139477 prot_P61839 [chloroplast] + 0.00161446 prot_P62095 [chloroplast] + 0.00152104 prot_P62100 [chloroplast] + 0.00138054 prot_P62109 [chloroplast] + 0.00172321 prot_P62113 [chloroplast] → O2, oxygen [chloroplast] + 4 H+, proton [thylakoidLumen] + 2 Plastoquinol-9 [chloroplast] | several | 1.10.3.9 | ATTul_0_CG10040 and ATTul_0_CG10090 and ATTul_0_CG10180 and ATTul_0_CG10660 and ATTul_0_CG10670 and ATTul_0_1G15560 and ATTul_0_1G42870 and ATTul_0_1G60580 and ATTul_0_1G71310 and ATTul_0_2G14110 and ATTul_0_2G29660 and ATTul_0_3G30210 and ATTul_0_3G45920 and ATTul_0_4G28750 and AtCg00070 and AtCg00080 and AtCg00220 and AtCg00300 and AtCg00550 and AtCg00560 and AtCg00570 and AtCg00580 and AtCg00690 and AtCg00700 | -
photosystem II | 2 H2O, water [chloroplast] + 4 H+, proton [chloroplast] + 4 Photon [chloroplast] + 2 Plastoquinone-9 [chloroplast] + 0.00585607 prot_G00237 [chloroplast] + 0.0043989 prot_G00266 [chloroplast] + 0.00847227 prot_G00352 [chloroplast] + 0.00851752 prot_G00360 [chloroplast] + 0.00411388 prot_G00580 [chloroplast] + 0.00354605 prot_G00643 [chloroplast] + 0.00334461 prot_G00708 [chloroplast] + 0.0106049 prot_G00787 [chloroplast] + 0.00721216 prot_G01189 [chloroplast] + 0.0033811 prot_G01591 [chloroplast] + 0.0254697 prot_G01604 [chloroplast] + 0.011988 prot_G01631 [chloroplast] + 0.00878283 prot_G01652 [chloroplast] + 0.0118793 prot_G01658 [chloroplast] + 0.00342562 prot_P56779 [chloroplast] + 0.00150243 prot_P56781 [chloroplast] + 0.0025454 prot_P56782 [chloroplast] + 0.00239724 prot_P56790 [chloroplast] + 0.00163125 prot_P60129 [chloroplast] + 0.00139477 prot_P61839 [chloroplast] + 0.00161446 prot_P62095 [chloroplast] + 0.00152104 prot_P62100 [chloroplast] + 0.00138054 prot_P62109 [chloroplast] + 0.00172321 prot_P62113 [chloroplast] → O2, oxygen [chloroplast] + 4 H+, proton [thylakoidLumen] + 2 Plastoquinol-9 [chloroplast] | several | 1.10.3.9 | ATTul_0_CG10040 and ATTul_0_CG10090 and ATTul_0_CG10360 and ATTul_0_CG10500 and ATTul_0_CG10600 and ATTul_0_1G15560 and ATTul_0_1G42870 and ATTul_0_1G60580 and ATTul_0_1G71310 and ATTul_0_2G14110 and ATTul_0_2G29660 and ATTul_0_3G30210 and ATTul_0_3G45920 and ATTul_0_4G28750 and AtCg00070 and AtCg00080 and AtCg00220 and AtCg00300 and AtCg00550 and AtCg00560 and AtCg00570 and AtCg00580 and AtCg00690 and AtCg00700 | -
photosystem II | 2 H2O, water [chloroplast] + 4 H+, proton [chloroplast] + 4 Photon [chloroplast] + 2 Plastoquinone-9 [chloroplast] + 0.00585607 prot_G00237 [chloroplast] + 0.0043989 prot_G00266 [chloroplast] + 0.00847227 prot_G00352 [chloroplast] + 0.00851752 prot_G00360 [chloroplast] + 0.00411388 prot_G00580 [chloroplast] + 0.00354605 prot_G00643 [chloroplast] + 0.00334461 prot_G00708 [chloroplast] + 0.0106049 prot_G00787 [chloroplast] + 0.00721216 prot_G01189 [chloroplast] + 0.0033811 prot_G01591 [chloroplast] + 0.011988 prot_G01631 [chloroplast] + 0.0254697 prot_G01636 [chloroplast] + 0.0170967 prot_G01648 [chloroplast] + 0.0118793 prot_G01658 [chloroplast] + 0.00342562 prot_P56779 [chloroplast] + 0.00150243 prot_P56781 [chloroplast] + 0.0025454 prot_P56782 [chloroplast] + 0.00239724 prot_P56790 [chloroplast] + 0.00163125 prot_P60129 [chloroplast] + 0.00139477 prot_P61839 [chloroplast] + 0.00161446 prot_P62095 [chloroplast] + 0.00152104 prot_P62100 [chloroplast] + 0.00138054 prot_P62109 [chloroplast] + 0.00172321 prot_P62113 [chloroplast] → O2, oxygen [chloroplast] + 4 H+, proton [thylakoidLumen] + 2 Plastoquinol-9 [chloroplast] | several | 1.10.3.9 | ATTul_0_CG10040 and ATTul_0_CG10090 and ATTul_0_CG10260 and ATTul_0_CG10590 and ATTul_0_CG10600 and ATTul_0_1G15560 and ATTul_0_1G42870 and ATTul_0_1G60580 and ATTul_0_1G71310 and ATTul_0_2G14110 and ATTul_0_2G29660 and ATTul_0_3G30210 and ATTul_0_3G45920 and ATTul_0_4G28750 and AtCg00070 and AtCg00080 and AtCg00220 and AtCg00300 and AtCg00550 and AtCg00560 and AtCg00570 and AtCg00580 and AtCg00690 and AtCg00700 | -
photosystem II | 2 H2O, water [chloroplast] + 4 H+, proton [chloroplast] + 4 Photon [chloroplast] + 2 Plastoquinone-9 [chloroplast] + 0.00585607 prot_G00237 [chloroplast] + 0.0043989 prot_G00266 [chloroplast] + 0.00847227 prot_G00352 [chloroplast] + 0.00851752 prot_G00360 [chloroplast] + 0.00411388 prot_G00580 [chloroplast] + 0.00354605 prot_G00643 [chloroplast] + 0.00334461 prot_G00708 [chloroplast] + 0.0106049 prot_G00787 [chloroplast] + 0.00721216 prot_G01189 [chloroplast] + 0.0254697 prot_G01577 [chloroplast] + 0.0033811 prot_G01591 [chloroplast] + 0.011988 prot_G01631 [chloroplast] + 0.0118793 prot_G01658 [chloroplast] + 0.0170967 prot_G01665 [chloroplast] + 0.00342562 prot_P56779 [chloroplast] + 0.00150243 prot_P56781 [chloroplast] + 0.0025454 prot_P56782 [chloroplast] + 0.00239724 prot_P56790 [chloroplast] + 0.00163125 prot_P60129 [chloroplast] + 0.00139477 prot_P61839 [chloroplast] + 0.00161446 prot_P62095 [chloroplast] + 0.00152104 prot_P62100 [chloroplast] + 0.00138054 prot_P62109 [chloroplast] + 0.00172321 prot_P62113 [chloroplast] → O2, oxygen [chloroplast] + 4 H+, proton [thylakoidLumen] + 2 Plastoquinol-9 [chloroplast] | several | 1.10.3.9 | ATTul_0_CG10040 and ATTul_0_CG10090 and ATTul_0_CG10180 and ATTul_0_CG10600 and ATTul_0_CG10660 and ATTul_0_1G15560 and ATTul_0_1G42870 and ATTul_0_1G60580 and ATTul_0_1G71310 and ATTul_0_2G14110 and ATTul_0_2G29660 and ATTul_0_3G30210 and ATTul_0_3G45920 and ATTul_0_4G28750 and AtCg00070 and AtCg00080 and AtCg00220 and AtCg00300 and AtCg00550 and AtCg00560 and AtCg00570 and AtCg00580 and AtCg00690 and AtCg00700 | -
photosystem II | 2 H2O, water [chloroplast] + 4 H+, proton [chloroplast] + 4 Photon [chloroplast] + 2 Plastoquinone-9 [chloroplast] + 0.00585607 prot_G00237 [chloroplast] + 0.0043989 prot_G00266 [chloroplast] + 0.00847227 prot_G00352 [chloroplast] + 0.00851752 prot_G00360 [chloroplast] + 0.00411388 prot_G00580 [chloroplast] + 0.00354605 prot_G00643 [chloroplast] + 0.00334461 prot_G00708 [chloroplast] + 0.0106049 prot_G00787 [chloroplast] + 0.00721216 prot_G01189 [chloroplast] + 0.0254697 prot_G01577 [chloroplast] + 0.011988 prot_G01631 [chloroplast] + 0.0033811 prot_G01646 [chloroplast] + 0.0170967 prot_G01648 [chloroplast] + 0.0118793 prot_G01658 [chloroplast] + 0.00342562 prot_P56779 [chloroplast] + 0.00150243 prot_P56781 [chloroplast] + 0.0025454 prot_P56782 [chloroplast] + 0.00239724 prot_P56790 [chloroplast] + 0.00163125 prot_P60129 [chloroplast] + 0.00139477 prot_P61839 [chloroplast] + 0.00161446 prot_P62095 [chloroplast] + 0.00152104 prot_P62100 [chloroplast] + 0.00138054 prot_P62109 [chloroplast] + 0.00172321 prot_P62113 [chloroplast] → O2, oxygen [chloroplast] + 4 H+, proton [thylakoidLumen] + 2 Plastoquinol-9 [chloroplast] | several | 1.10.3.9 | ATTul_0_CG10040 and ATTul_0_CG10090 and ATTul_0_CG10180 and ATTul_0_CG10590 and ATTul_0_CG10670 and ATTul_0_1G15560 and ATTul_0_1G42870 and ATTul_0_1G60580 and ATTul_0_1G71310 and ATTul_0_2G14110 and ATTul_0_2G29660 and ATTul_0_3G30210 and ATTul_0_3G45920 and ATTul_0_4G28750 and AtCg00070 and AtCg00080 and AtCg00220 and AtCg00300 and AtCg00550 and AtCg00560 and AtCg00570 and AtCg00580 and AtCg00690 and AtCg00700 | -

Subsystem: Lightreactions